One subsystem of Shigella_flexneri_2a_str._2457T_SEED_model (yw595/SEED), a genome-scale metabolic model of Shigella flexneri 2a str. 2457T: 12 reactions and 9 genes.

1. S-Adenosyl-L-methionine:uroporphyrin-III C-methyltransferase, EC 4.99.1.4
   2 H+ + Siroheme ⇌ Sirohydrochlorin + Fe2+  (cytosol)
   Genes: peg.3775

2. S-Adenosyl-L-methionine:uroporphyrin-III C-methyltransferase, EC 1.3.1.76
   NAD + Precorrin 2 ⇌ NADH + H+ + Sirohydrochlorin  (cytosol)
   Genes: peg.3775

3. Protoporphyrin ferro-lyase, EC 4.99.1.1
   Protoporphyrin + Fe2+ ⇌ Heme + 2 H+  (cytosol)
   Genes: peg.404

4. L-glutamate-semialdehyde: NADP+, EC 1.2.1.70
   NADPH + H+ + L-Glutamyl-tRNA-Glu ⇌ NADP + L-Glutamate1-semialdehyde + tRNA-Glu  (cytosol)
   Genes: peg.1163

5. (S)-4-Amino-5-oxopentanoate 4,5-aminomutase, EC 5.4.3.8
   5-Aminolevulinate ⇌ L-Glutamate1-semialdehyde  (cytosol)
   Genes: peg.143

6. 5-Aminolevulinate hydro-lyase(adding 5-aminolevulinate and, EC 4.2.1.24
   2 5-Aminolevulinate → 2 H2O + H+ + Porphobilinogen  (cytosol)
   Genes: peg.247

7. Porphobilinogen ammonia-lyase (polymerizing), EC 4.3.1.8
   H2O + 4 Porphobilinogen → 4 NH3 + Hydroxymethylbilane  (cytosol)
   Genes: peg.3331

8. Hydroxymethylbilane hydro-lyase(cyclizing), EC 4.2.1.75
   Hydroxymethylbilane ⇌ H2O + UroporphyrinogenIII  (cytosol)
   Genes: peg.3332

9. Uroporphyrinogen-III carboxy-lyase, EC 4.1.1.37
   4 H+ + UroporphyrinogenIII ⇌ 4 CO2 + CoproporphyrinogenIII  (cytosol)
   Genes: peg.3150

10. coproporphyrinogen-III:S-adenosyl-L-methionine, EC 1.3.99.22
   2 S-Adenosyl-L-methionine + CoproporphyrinogenIII ⇌ 2 CO2 + 2 L-Methionine + ProtoporphyrinogenIX + 2 5'-Deoxyadenosine  (cytosol)
   Genes: peg.3273

11. S-Adenosyl-L-methionine:uroporphyrin-III C-methyltransferase, EC 2.1.1.107
   2 S-Adenosyl-L-methionine + UroporphyrinogenIII ⇌ 2 S-Adenosyl-homocysteine + 2 H+ + Precorrin 2  (cytosol)
   Genes: peg.3775

12. Uroporphyrinogen I carboxy-lyase, EC 4.1.1.37
   4 H+ + UroporphyrinogenI ⇌ 4 CO2 + CoproporphyrinogenI  (cytosol)
   Genes: peg.3150

Genes: peg.3775, peg.3150, peg.3331, peg.1163, peg.404, peg.247, peg.3332, peg.3273, peg.143

Subsystem: Heme and Siroheme Biosynthesis